# Cardiolipin Biosynthesis CL(22:6(4Z,7Z,10Z,13Z,16Z,19Z)/22:6(4Z,7Z,10Z,13Z,16Z,19Z)/18:2(9Z,12Z)/18:0) (SMP0287961)

Organism: Homo sapiens
Category: Metabolite Pathway / Metabolic

## Summary
Cardiolipin (CL) is an important component of the inner mitochondrial membrane where it constitutes about 20% of the total lipid composition. It is essential for the optimal function of numerous enzymes that are involved in mitochondrial energy metabolism (Wikipedia). Cardiolipin biosynthesis occurs mainly in the mitochondria, but there also exists an alternative synthesis route for CDP-diacylglycerol that takes place in the endoplasmic reticulum. This second route may supplement this pathway. All membrane-localized enzymes are coloured dark green in the image. First, dihydroxyacetone phosphate (or glycerone phosphate) from glycolysis is used by the cytosolic enzyme glycerol-3-phosphate dehydrogenase [NAD(+)] to synthesize sn-glycerol 3-phosphate. Second, the mitochondrial outer membrane enzyme glycerol-3-phosphate acyltransferase esterifies an acyl-group to the sn-1 position of sn-glycerol 3-phosphate to form 1-acyl-sn-glycerol 3-phosphate (lysophosphatidic acid or LPA). Third, the enzyme 1-acyl-sn-glycerol-3-phosphate acyltransferase converts LPA into phosphatidic acid (PA or 1,2-diacyl-sn-glycerol 3-phosphate) by esterifying an acyl-group to the sn-2 position of the glycerol backbone. PA is then transferred to the inner mitochondrial membrane to continue cardiolipin synthesis. Fourth, magnesium-dependent phosphatidate cytidylyltransferase catalyzes the conversion of PA into CDP-diacylglycerol. Fifth, CDP-diacylglycerol--glycerol-3-phosphate 3-phosphatidyltransferase synthesizes phosphatidylglycerophosphate (PGP). Sixth, phosphatidylglycerophosphatase and protein-tyrosine phosphatase dephosphorylates PGP to form phosphatidylglycerol (PG). Last, cardiolipin synthase catalyzes the synthesis of cardiolipin by transferring a phosphatidyl group from a second CDP-diacylglycerol to PG. It requires a divalent metal cation cofactor.

## Proteins
Glycerol-3-phosphate dehydrogenase [NAD(+)], cytoplasmic (GPD1, P21695); 1-Acyl-sn-glycerol-3-phosphate acyltransferase epsilon (AGPAT5, Q9NUQ2); Phosphatidate cytidylyltransferase 2 (CDS2, O95674); CDP-diacylglycerol--glycerol-3-phosphate 3-phosphatidyltransferase, mitochondrial (PGS1, Q32NB8); Phosphatidylglycerophosphatase and protein-tyrosine phosphatase 1 (PTPMT1, Q8WUK0); Cardiolipin synthase (CRLS1, Q9UJA2); Glycerol-3-phosphate acyltransferase

## Genes in the diagram
GPAM

## Metabolites
CDP-DG(18:2(9Z,12Z)/18:0); CDP-DG(22:6(4Z,7Z,10Z,13Z,16Z,19Z)/22:6(4Z,7Z,10Z,13Z,16Z,19Z)); Coenzyme A; Cytidine monophosphate; Cytidine triphosphate; Dihydroxyacetone phosphate; Docosahexaenoyl-CoA; Glycerol 3-phosphate; Hydrogen Ion; LysoPA(22:6(4Z,7Z,10Z,13Z,16Z,19Z)/0:0); NAD; NADH; PA(22:6(4Z,7Z,10Z,13Z,16Z,19Z)/22:6(4Z,7Z,10Z,13Z,16Z,19Z)); PG(16:0/16:0); PGP(22:6(4Z,7Z,10Z,13Z,16Z,19Z)/22:6(4Z,7Z,10Z,13Z,16Z,19Z)); Phosphate; Pyrophosphate; Water

## Reactions among these elements
1. Dihydroxyacetone phosphate + NADH => Glycerol 3-phosphate + NAD; catalysed by Glycerol-3-phosphate dehydrogenase [NAD(+)], cytoplasmic (GPD1)
2. Docosahexaenoyl-CoA + Glycerol 3-phosphate => Coenzyme A + LysoPA(22:6(4Z,7Z,10Z,13Z,16Z,19Z)/0:0); catalysed by Glycerol-3-phosphate acyltransferase (GPAM)
3. LysoPA(22:6(4Z,7Z,10Z,13Z,16Z,19Z)/0:0) + Docosahexaenoyl-CoA => PA(22:6(4Z,7Z,10Z,13Z,16Z,19Z)/22:6(4Z,7Z,10Z,13Z,16Z,19Z)) + Coenzyme A; catalysed by 1-Acyl-sn-glycerol-3-phosphate acyltransferase epsilon (AGPAT5)
4. Cytidine triphosphate + PA(22:6(4Z,7Z,10Z,13Z,16Z,19Z)/22:6(4Z,7Z,10Z,13Z,16Z,19Z)) => Pyrophosphate + CDP-DG(22:6(4Z,7Z,10Z,13Z,16Z,19Z)/22:6(4Z,7Z,10Z,13Z,16Z,19Z)); catalysed by Phosphatidate cytidylyltransferase 2 (CDS2)
5. CDP-DG(22:6(4Z,7Z,10Z,13Z,16Z,19Z)/22:6(4Z,7Z,10Z,13Z,16Z,19Z)) + Glycerol 3-phosphate => PGP(22:6(4Z,7Z,10Z,13Z,16Z,19Z)/22:6(4Z,7Z,10Z,13Z,16Z,19Z)) + Cytidine monophosphate; catalysed by CDP-diacylglycerol--glycerol-3-phosphate 3-phosphatidyltransferase, mitochondrial (PGS1)

## References
PMID 16678169, PMID 21173190, PMID 22409430, PMID 18238778, PMID 24549054, PMID 7772607, PMID 14702039, PMID 17974005